1163739.3 (emmamglass/PATHGENN): Terpenoid backbone biosynthesis
Organism: Helicobacter pylori Shi417
12 reactions and 11 genes.
The model file names no subsystems; reactions are grouped by the subsystem or pathway that their identifiers have in BiGG, VMH, KEGG or MetaCyc, so a group may be only a fragment of its pathway.
Gene identifiers with a prefix, such as hhr:HPSH417_05055, appear to be sequence matches in KEGG and can belong to other species.

reaction | equation | compartment | EC | gene rule | PMID
CAAX protease | S-Farnesyl protein + H2O ⇌ Peptide + Protein C-terminal S-farnesyl-L-cysteine | cytosol | 3.4.22.-, 3.4.24.84 | hhr:HPSH417_05055 or cgeo:CGEO_1271 | -
Cdp-Me Kinase | 4--cytidine5-diphospho-2-C-methyl-D-erythritol + ATP ⇌ 2-phospho-4--cytidine5-diphospho-2-C-methyl-D-erythritol + ADP + H+ | cytosol | 2.7.1.148 | hhr:HPSH417_07010 | -
2-C-methyl-D-erythritol 2,4-cyclodiphosphate synthase | 2-C-methyl-D-erythritol2-4-cyclodiphosphate + CMP → 2-phospho-4--cytidine5-diphospho-2-C-methyl-D-erythritol | cytosol | 4.6.1.12 | hhq:HPSH169_02330 | -
1-Deoxy-D-xylulose-5-phosphate isomeroreductase | NADP + 2-C-methyl-D-erythritol4-phosphate ⇌ NADPH + H+ + 1-deoxy-D-xylulose5-phosphate | cytosol | 1.1.1.267 | hhr:HPSH417_01085 | -
(E)-4-hydroxy-3-methylbut-2-en-1-yl-diphosphate:oxidized ferredoxin | 2 H+ + 2-C-methyl-D-erythritol2-4-cyclodiphosphate + 2 Reducedferredoxin ⇌ H2O + 1-Hydroxy-2-methyl-2-butenyl 4-diphosphate + 2 Oxidizedferredoxin | cytosol | 1.17.7.1 | hps:HPSH_03735 | -
(E)-4-hydroxy-3-methylbut-2-en-1-yl diphosphate reductase | 1-Hydroxy-2-methyl-2-butenyl 4-diphosphate + NADH + H+ → H2O + NAD + DMAPP | cytosol | 1.17.1.2 | piv:NCTC13079_00754 or hhr:HPSH417_04960 | -
(2E,6E)-farnesyl diphosphate synthetase | Isopentenyldiphosphate + DMAPP → PPi + H+ + Geranyldiphosphate | cytosol | 2.5.1.1 | hhr:HPSH417_04510 | -
(2E,6E)-farnesyl diphosphate synthase | Geranyldiphosphate + Isopentenyldiphosphate → PPi + H+ + Farnesyldiphosphate | cytosol | 2.5.1.10 | hhr:HPSH417_04510 | -
(2E,6E)-Farnesyl-Diphosphate:Isopentenyl-Diphosphate Farnesyltranstransferase (Adding 5 Isopentenyl Units) | Farnesyldiphosphate + 5 Isopentenyldiphosphate → Farnesylfarnesylgeraniol + 5 PPi + 5 H+ | cytosol | 2.5.1.90 | hhr:HPSH417_01210 | -
(E)-4-hydroxy-3-methylbut-2-en-1-yl diphosphate reductase | NADPH + H+ + 1-Hydroxy-2-methyl-2-butenyl 4-diphosphate → Isopentenyldiphosphate + H2O + NADP | cytosol | 1.17.1.2 | piv:NCTC13079_00754 or hhr:HPSH417_04960 | -
Di-Trans,Poly-Cis-Decaprenyl-Diphosphate:Isopentenyl-Diphosphate | trans,trans,cis-Geranylgeranyl diphosphate + 7 Isopentenyldiphosphate → 7 PPi + 7 H+ + Bactoprenyl diphosphate | cytosol | 2.5.1.31 | hhq:HPSH169_06065 | -
(R)-Mevalonate:NAD+ oxidoreductase (CoA-acetylating) | Mevalonic acid + 2 NAD + CoA ⇌ 2 NADH + 2 H+ + HMG-CoA | cytosol | 1.1.1.88 | - | -

Genes: hhr:HPSH417_05055, cgeo:CGEO_1271, hhr:HPSH417_07010, piv:NCTC13079_00754, hhr:HPSH417_04960, hhq:HPSH169_02330, hhr:HPSH417_01210, hhr:HPSH417_01085, hhr:HPSH417_04510, hps:HPSH_03735, hhq:HPSH169_06065